gallate degradation III (anaerobic) in Streptococcus sp. oral taxon 071 str. 73H25AP
Subsystem of Generated by homology with MetaCyc database (JunGeng/Microbiota-D3), a genome-scale metabolic model of Streptococcus sp. oral taxon 071 str. 73H25AP. It holds 4 reactions and 4 genes.

- acetate + ATP <-> acetyl phosphate + ADP in the system. acetate kinase (EC 2.7.2.1), encoded by WP_000167784.1.
- acetyl-CoA + phosphate <-> acetyl phosphate + CoA in the system. phosphate acetyltransferase;phosphotransacetylase (EC 2.3.1.8), encoded by WP_000451561.1.
- butanoyl-CoA + ETF-Oxidized + H+ <-> crotonyl-CoA + ETF-Reduced in the system. butyryl-CoA dehydrogenase;butanoyl-CoA dehydrogenase (EC 1.3.8.1), encoded by WP_000221880.1. PMID 13130521, 13319294, 13130522, 7601336.
- (S)-3-hydroxybutanoyl-CoA <-> crotonyl-CoA + H2O in the system. crotonyl-CoA hydratase;(S)-3-hydroxybutanoyl-CoA hydratase;crotonase;(S)-3-hydroxybutanoyl-CoA hydro-lyase (crotonoyl-CoA-forming);3-hydroxybutyryl-CoA dehydratase (EC 4.2.1.150), encoded by WP_000048044.1.